1341656.4 (emmamglass/Bacterial_Pathogens_GENRE_Database): Glycine, serine and threonine metabolism
Organism: Francisella tularensis subsp. tularensis str. SCHU S4 substr. NR-28534
22 reactions and 32 genes.
The model file names no subsystems; reactions are grouped by the subsystem or pathway that their identifiers have in BiGG, VMH, KEGG or MetaCyc, so a group may be only a fragment of its pathway.
Gene identifiers with a prefix, such as ftq:RO31_1435, appear to be sequence matches in KEGG and can belong to other species.

1. 3Php Transaminase (rxn20630_c), EC 2.6.1.52
   phosphoserine + 2-Oxoglutarate <-> 3-Phosphonooxypyruvate + L-Glutamate  (cytosol)
   Genes: ftu:FTT_0560c

2. Phosphoglycerate Dehydrogenase (rxn31801_c), EC 1.1.1.95
   NAD + 3-Phosphoglycerate <-> NADH + H+ + 3-Phosphonooxypyruvate  (cytosol)
   Genes: ftq:RO31_1435

3. R09800 (rxn16641_c), EC 3.5.4.44
   Ectoine + H2O <-> (2S)-2-acetamido-4-aminobutanoate  (cytosol)
   Genes: amar:AMRN_1667

4. N2-acetyl-L-2,4-diaminobutanoate amidohydrolase (rxn16642_c), EC 3.5.1.-, 3.5.1.125
   (2S)-2-acetamido-4-aminobutanoate + H2O <-> Acetate + L-2,4-Diaminobutyrate  (cytosol)
   Genes: thin:CRN91_04520

5. ATP:L-homoserine O-phosphotransferase (rxn38153_c), EC 2.7.1.39
   L-Homoserine + ATP -> O-Phospho-L-homoserine + ADP + H+  (cytosol)
   Genes: fta:FTA_0522 or ftq:RO31_0481

6. O-Phospho-L-homoserine phospho-lyase (adding water) (rxn31088_c), EC 4.2.3.1, 4.2.99.2
   H2O + O-Phospho-L-homoserine -> L-Threonine + Phosphate  (cytosol)
   Genes: ftc:DA46_1899 or ftu:FTT_0428 or fcf:FNFX1_1086 or ftn:FTN_1044 or ftw:FTW_1092

7. L-Threonine:NAD+ oxidoreductase (rxn33043_c), EC 1.1.1.103
   NAD + L-Threonine <-> NADH + H+ + L-2-Amino-acetoacetate  (cytosol)
   Genes: ftu:FTT_0713c

8. Acetyl-Coa:Glycine C-Acetyltransferase (rxn35211_c), EC 2.3.1.29
   Acetyl-CoA + Glycine <-> L-2-Amino-acetoacetate + CoA  (cytosol)
   Genes: ftu:FTT_0714c

9. Homoserine Dehydrogenase (rxn27933_c), EC 1.1.1.3
   NAD + L-Homoserine <-> NADH + H+ + L-Aspartate4-semialdehyde  (cytosol)
   Genes: ftq:RO31_0479 or ftw:FTW_1648

10. Aspartate-Semialdehyde Dehydrogenase (rxn33374_c), EC 1.2.1.11
   4-Phospho-L-aspartate + NADPH + H+ <-> L-Aspartate4-semialdehyde + NADP + Phosphate  (cytosol)
   Genes: kci:CKCE_0405 or ftu:FTT_0425c

11. Homoserine Dehydrogenase (rxn27932_c), EC 1.1.1.3
   NADP + L-Homoserine <-> NADPH + H+ + L-Aspartate4-semialdehyde  (cytosol)
   Genes: ftq:RO31_0479 or ftw:FTW_1648

12. Aspartate Kinase (rxn27724_c), EC 2.7.2.4
   ATP + L-Aspartate <-> ADP + 4-Phospho-L-aspartate  (cytosol)
   Genes: ftq:RO31_0479 or ftw:FTW_1648

13. L-O-Phosphoserine phosphohydrolase (rxn30983_c), EC 3.1.3.3
   H2O + phosphoserine -> Phosphate + L-Serine  (cytosol)
   Genes: ssg:Selsp_1219 or ftu:FTT_0568

14. Tryptophan Synthase (rxn33994_c), EC 4.2.1.20
   L-Serine + Indoleglycerol phosphate <-> H2O + L-Tryptophan + Glyceraldehyde3-phosphate  (cytosol)
   Genes: ftu:FTT_1772c or ftu:FTT_1773c

15. 5,10-Methylenetetrahydrofolate:glycine hydroxymethyltransferase (rxn38130_c), EC 2.1.2.1
   L-Serine + Tetrahydrofolate <-> H2O + Glycine + 5-10-Methylenetetrahydrofolate  (cytosol)
   Genes: ftu:FTT_1241

16. Glycine-Cleavage Complex (Lipoylprotein), Mitochondrial (rxn30384_c), EC 1.4.4.2
   Glycine + H+ + Lipoylprotein <-> CO2 + S-Aminomethyldihydrolipoylprotein  (cytosol)
   Genes: ftu:FTT_0409 or ftu:FTT_0410

17. S-Aminomethyldihydrolipoylprotein:(6S)-Tetrahydrofolate Aminomethyltransferase (Ammonia-Forming) (rxn06600_c), EC 2.1.2.10
   S-Aminomethyldihydrolipoylprotein + Tetrahydrofolate <-> Dihydrolipolprotein + NH3 + 5-10-Methylenetetrahydrofolate  (cytosol)
   Genes: ftu:FTT_0407 or bsed:DN745_17140

18. dihydrolipoylprotein:NAD+ oxidoreductase (rxn30386_c), EC 1.8.1.4
   NAD + Dihydrolipolprotein <-> Lipoylprotein + NADH + H+  (cytosol)
   Genes: stj:SALIVA_0696 or drm:Dred_0608 or ftu:FTT_1483c

19. Cdp-Diacylglycerol:L-Serine 3-Phosphatidyltransferase (rxn06044_c), EC 2.7.8.8
   L-Serine + CDP-diacylglycerol <-> CMP + H+ + ps_BS  (cytosol)
   Genes: ftq:RO31_0964

20. L-Serine Hydro-Lyase (Adding Hydrogen Sulfide, L-Cysteine-Forming) (rxn05909_c), EC 4.2.1.22
   H2S + L-Serine + H+ <-> H2O + L-Cysteine  (cytosol)
   Genes: ftu:FTT_1287

21. CYSTATHIONINE-BETA-SYNTHASE-RXN (rxn30635_c), EC 4.2.1.22
   Homocysteine + L-Serine <-> (2R)-2-azaniumyl-4-{[(2R)-2-azaniumyl-2-carboxylatoethyl]sulfanyl}butanoate + H2O  (cytosol)
   Genes: ftu:FTT_1287

22. L-Serine Ammonia-Lyase (rxn32961_c), EC 4.2.1.13, 4.3.1.17, 4.3.1.19
   L-Serine -> NH3 + Pyruvate  (cytosol)
   Genes: ftu:FTT_0577

Genes: ftu:FTT_0407, bsed:DN745_17140, ftu:FTT_1772c, ftu:FTT_1773c, thin:CRN91_04520, stj:SALIVA_0696, drm:Dred_0608, ftu:FTT_1483c, ftu:FTT_1241, ftu:FTT_0560c, ftq:RO31_0964, ftu:FTT_0409, ftu:FTT_0410, amar:AMRN_1667, fta:FTA_0522, ftq:RO31_0481, ftc:DA46_1899, ftu:FTT_0428, fcf:FNFX1_1086, ftn:FTN_1044, ftw:FTW_1092, ftu:FTT_0714c, kci:CKCE_0405, ftu:FTT_0425c, ftu:FTT_1287, ftq:RO31_0479, ftw:FTW_1648, ftu:FTT_0713c, ssg:Selsp_1219, ftu:FTT_0568, ftu:FTT_0577, ftq:RO31_1435